iBova (maureencarey/paradigm): Anaplerotic Reactions
Organism: an organism or community that the file does not name
3 reactions.
The model file names no subsystems; reactions are grouped by the subsystem or pathway that their identifiers have in BiGG, VMH, KEGG or MetaCyc, so a group may be only a fragment of its pathway.

reaction | equation | compartment | EC | gene rule | PMID
PPCK: Phosphoenolpyruvate carboxykinase | ATP + Oxaloacetate → ADP + CO2 + Phosphoenolpyruvate | cytoplasm | 4.1.1.49 | - | -
PPA: Inorganic diphosphatase | H2O + Diphosphate → H+ + 2 Phosphate | cytoplasm | 3.6.1.1 | - | -
MALS: Malate synthase | Acetyl-CoA + Glyoxylate + H2O → CoA + H+ + L-Malate | cytoplasm | 2.3.3.9 | - | -